A KEGG organism pathway
Organism: Stenotrophomonas sp. LM091 (Prokaryotes > Bacteria > other Gammaproteobacteria > Stenotrophomonas)
Derived from the reference map by orthology, which does not show that the pathway is active here.

## Reaction sequence 1
(1) L-Leucine <=> 4-Methyl-2-oxopentanoate. L-Leucine + 2-Oxoglutarate <=> 4-Methyl-2-oxopentanoate + L-Glutamate (R01090, EC 2.6.1.42). Catalysed by branched-chain amino acid aminotransferase: BIZ42_12835.
(2) 4-Methyl-2-oxopentanoate + Enzyme N6-(lipoyl)lysine => [Dihydrolipoyllysine-residue (2-methylpropanoyl)transferase] S-(3-methylbutanoyl)dihydrolipoyllysine. 4-Methyl-2-oxopentanoate + Thiamin diphosphate <=> 3-Methyl-1-hydroxybutyl-ThPP + CO2 (R07601, EC 1.2.4.4). Catalysed by 2-oxoisovalerate dehydrogenase E1 component subunit alpha: BIZ42_17765; 2-oxoisovalerate dehydrogenase E1 component subunit beta: BIZ42_17760; 2-oxoisovalerate dehydrogenase E1 component: BIZ42_02815. Then: 3-Methyl-1-hydroxybutyl-ThPP + Enzyme N6-(lipoyl)lysine <=> [Dihydrolipoyllysine-residue (2-methylpropanoyl)transferase] S-(3-methylbutanoyl)dihydrolipoyllysine + Thiamin diphosphate (R07602, EC 1.2.4.4). Catalysed by 2-oxoisovalerate dehydrogenase E1 component subunit alpha: BIZ42_17765; 2-oxoisovalerate dehydrogenase E1 component subunit beta: BIZ42_17760; 2-oxoisovalerate dehydrogenase E1 component: BIZ42_02815.
(3) [Dihydrolipoyllysine-residue (2-methylpropanoyl)transferase] S-(3-methylbutanoyl)dihydrolipoyllysine => 3-Methylbutanoyl-CoA + Enzyme N6-(dihydrolipoyl)lysine. 3-Methylbutanoyl-CoA + Enzyme N6-(dihydrolipoyl)lysine <=> CoA + [Dihydrolipoyllysine-residue (2-methylpropanoyl)transferase] S-(3-methylbutanoyl)dihydrolipoyllysine (R04097, EC 2.3.1.168). Catalysed by 2-oxoisovalerate dehydrogenase E2 component (dihydrolipoyl transacylase): BIZ42_17755.
(4) Enzyme N6-(dihydrolipoyl)lysine => Enzyme N6-(lipoyl)lysine. Enzyme N6-(dihydrolipoyl)lysine + NAD+ <=> Enzyme N6-(lipoyl)lysine + NADH + H+ (R07618, EC 1.8.1.4). Catalysed by dihydrolipoyl dehydrogenase: BIZ42_02255, BIZ42_02785, BIZ42_07185, BIZ42_17750.
(5) From the product of step 3: 3-Methylbutanoyl-CoA => 3-Methylcrotonyl-CoA. 3-Methylbutanoyl-CoA + FAD <=> 3-Methylcrotonyl-CoA + FADH2 (R04095, EC 1.3.8.4). Catalysed by isovaleryl-CoA dehydrogenase: BIZ42_10425.
(6) 3-Methylcrotonyl-CoA => 3-Methylglutaconyl-CoA. ATP + 3-Methylcrotonyl-CoA + HCO3- <=> ADP + Orthophosphate + 3-Methylglutaconyl-CoA (R04138, EC 6.4.1.4). Catalysed by 3-methylcrotonyl-CoA carboxylase alpha subunit: BIZ42_10415; 3-methylcrotonyl-CoA carboxylase beta subunit: BIZ42_10420.
(7) 3-Methylglutaconyl-CoA <=> (S)-3-Hydroxy-3-methylglutaryl-CoA. (S)-3-Hydroxy-3-methylglutaryl-CoA <=> 3-Methylglutaconyl-CoA + H2O (R02085, EC 4.2.1.18). Catalysed by methylglutaconyl-CoA hydratase: BIZ42_18260.
(8) (S)-3-Hydroxy-3-methylglutaryl-CoA => Acetoacetate. (S)-3-Hydroxy-3-methylglutaryl-CoA <=> Acetyl-CoA + Acetoacetate (R01360, EC 4.1.3.4). Catalysed by hydroxymethylglutaryl-CoA lyase: BIZ42_18250.

## Further reactions
- L-Leucine <=> 4-Methyl-2-oxopentanoate. L-Leucine + H2O + NAD+ <=> 4-Methyl-2-oxopentanoate + Ammonia + NADH + H+ (R01088, EC 1.4.1.9). Catalysed by leucine dehydrogenase: BIZ42_04365.
- 3-Methyl-2-oxobutanoic acid + Thiamin diphosphate => 2-Methyl-1-hydroxypropyl-ThPP. 3-Methyl-2-oxobutanoic acid + Thiamin diphosphate <=> 2-Methyl-1-hydroxypropyl-ThPP + CO2 (R07599, EC 1.2.4.4). Catalysed by 2-oxoisovalerate dehydrogenase E1 component subunit alpha: BIZ42_17765; 2-oxoisovalerate dehydrogenase E1 component subunit beta: BIZ42_17760; 2-oxoisovalerate dehydrogenase E1 component: BIZ42_02815.
- 2-Methyl-1-hydroxypropyl-ThPP + Enzyme N6-(lipoyl)lysine <=> [Dihydrolipoyllysine-residue (2-methylpropanoyl)transferase] S-(2-methylpropanoyl)dihydrolipoyllysine + Thiamin diphosphate (R07600, EC 1.2.4.4). Catalysed by 2-oxoisovalerate dehydrogenase E1 component subunit alpha: BIZ42_17765; 2-oxoisovalerate dehydrogenase E1 component subunit beta: BIZ42_17760; 2-oxoisovalerate dehydrogenase E1 component: BIZ42_02815.
- (S)-3-Methyl-2-oxopentanoic acid + Thiamin diphosphate => 2-Methyl-1-hydroxybutyl-ThPP. (S)-3-Methyl-2-oxopentanoic acid + Thiamin diphosphate <=> 2-Methyl-1-hydroxybutyl-ThPP + CO2 (R07603, EC 1.2.4.4). Catalysed by 2-oxoisovalerate dehydrogenase E1 component subunit alpha: BIZ42_17765; 2-oxoisovalerate dehydrogenase E1 component subunit beta: BIZ42_17760; 2-oxoisovalerate dehydrogenase E1 component: BIZ42_02815.
- Enzyme N6-(lipoyl)lysine + 2-Methyl-1-hydroxybutyl-ThPP => [Dihydrolipoyllysine-residue (2-methylpropanoyl)transferase] S-(2-methylbutanoyl)dihydrolipoyllysine + Thiamin diphosphate. 2-Methyl-1-hydroxybutyl-ThPP + Enzyme N6-(lipoyl)lysine <=> [Dihydrolipoyllysine-residue (2-methylpropanoyl)transferase] S-(2-methylbutanoyl)dihydrolipoyllysine + Thiamin diphosphate (R07604, EC 1.2.4.4). Catalysed by 2-oxoisovalerate dehydrogenase E1 component subunit alpha: BIZ42_17765; 2-oxoisovalerate dehydrogenase E1 component subunit beta: BIZ42_17760; 2-oxoisovalerate dehydrogenase E1 component: BIZ42_02815.
- [Dihydrolipoyllysine-residue (2-methylpropanoyl)transferase] S-(2-methylbutanoyl)dihydrolipoyllysine => (S)-2-Methylbutanoyl-CoA + Enzyme N6-(dihydrolipoyl)lysine. (S)-2-Methylbutanoyl-CoA + Enzyme N6-(dihydrolipoyl)lysine <=> CoA + [Dihydrolipoyllysine-residue (2-methylpropanoyl)transferase] S-(2-methylbutanoyl)dihydrolipoyllysine (R03174, EC 2.3.1.168). Catalysed by 2-oxoisovalerate dehydrogenase E2 component (dihydrolipoyl transacylase): BIZ42_17755.
- 2-Methylbut-2-enoyl-CoA => (2S,3S)-3-Hydroxy-2-methylbutanoyl-CoA. (2S,3S)-3-Hydroxy-2-methylbutanoyl-CoA <=> 2-Methylbut-2-enoyl-CoA + H2O (R04204, EC 4.2.1.17). Catalysed by 3-hydroxyacyl-CoA dehydrogenase / enoyl-CoA hydratase / 3-hydroxybutyryl-CoA epimerase: BIZ42_04515.
- (2S,3S)-3-Hydroxy-2-methylbutanoyl-CoA <=> 2-Methylacetoacetyl-CoA. (2S,3S)-3-Hydroxy-2-methylbutanoyl-CoA + NAD+ <=> 2-Methylacetoacetyl-CoA + NADH + H+ (R04203, EC 1.1.1.35). Catalysed by 3-hydroxyacyl-CoA dehydrogenase / enoyl-CoA hydratase / 3-hydroxybutyryl-CoA epimerase: BIZ42_04515.
- 2-Methylacetoacetyl-CoA => Propanoyl-CoA + Acetyl-CoA. Propanoyl-CoA + Acetyl-CoA <=> CoA + 2-Methylacetoacetyl-CoA (R00927, EC 2.3.1.16). Catalysed by acetyl-CoA acyltransferase: BIZ42_17625.
- Acetyl-CoA <=> Acetoacetyl-CoA. 2 Acetyl-CoA <=> CoA + Acetoacetyl-CoA (R00238, EC 2.3.1.16, 2.3.1.9). Catalysed by acetyl-CoA C-acetyltransferase: BIZ42_04375, BIZ42_10190; acetyl-CoA acyltransferase: BIZ42_17625.
- [Dihydrolipoyllysine-residue (2-methylpropanoyl)transferase] S-(2-methylpropanoyl)dihydrolipoyllysine => 2-Methylpropanoyl-CoA + Enzyme N6-(dihydrolipoyl)lysine. 2-Methylpropanoyl-CoA + Enzyme N6-(dihydrolipoyl)lysine <=> CoA + [Dihydrolipoyllysine-residue (2-methylpropanoyl)transferase] S-(2-methylpropanoyl)dihydrolipoyllysine (R02662, EC 2.3.1.168). Catalysed by 2-oxoisovalerate dehydrogenase E2 component (dihydrolipoyl transacylase): BIZ42_17755.
- 2-Methylprop-2-enoyl-CoA => (S)-3-Hydroxyisobutyryl-CoA. 2-Methylprop-2-enoyl-CoA + H2O <=> (S)-3-Hydroxyisobutyryl-CoA (R04224, EC 4.2.1.17). Catalysed by 3-hydroxyacyl-CoA dehydrogenase / enoyl-CoA hydratase / 3-hydroxybutyryl-CoA epimerase: BIZ42_04515.
- (S)-3-Hydroxyisobutyrate <=> (S)-Methylmalonate semialdehyde. (S)-3-Hydroxyisobutyrate + NAD+ <=> (S)-Methylmalonate semialdehyde + NADH + H+ (R05066, EC 1.1.1.31). Catalysed by 3-hydroxyisobutyrate dehydrogenase: BIZ42_10605.
- 3-Methylcrotonyl-CoA <=> 3-Hydroxyisovaleryl-CoA. 3-Hydroxyisovaleryl-CoA <=> 3-Methylcrotonyl-CoA + H2O (R04137, EC 4.2.1.17). Catalysed by 3-hydroxyacyl-CoA dehydrogenase / enoyl-CoA hydratase / 3-hydroxybutyryl-CoA epimerase: BIZ42_04515.
- Acetoacetate <=> Acetoacetyl-CoA. Succinyl-CoA + Acetoacetate <=> Succinate + Acetoacetyl-CoA (R00410, EC 2.8.3.5). Catalysed by 3-oxoacid CoA-transferase subunit A: BIZ42_11965; 3-oxoacid CoA-transferase subunit B: BIZ42_11970.
- L-Valine <=> 3-Methyl-2-oxobutanoic acid. L-Valine + 2-Oxoglutarate <=> 3-Methyl-2-oxobutanoic acid + L-Glutamate (R01214, EC 2.6.1.42). Catalysed by branched-chain amino acid aminotransferase: BIZ42_12835.
- L-Valine <=> 3-Methyl-2-oxobutanoic acid. L-Valine + H2O + NAD+ <=> 3-Methyl-2-oxobutanoic acid + Ammonia + NADH + H+ (R01434, EC 1.4.1.9). Catalysed by leucine dehydrogenase: BIZ42_04365.
- 2-Methyl-3-oxopropanoate => Propanoyl-CoA. 2-Methyl-3-oxopropanoate + CoA + NAD+ <=> Propanoyl-CoA + CO2 + NADH + H+ (R00922, EC 1.2.1.27). Catalysed by malonate-semialdehyde dehydrogenase (acetylating) / methylmalonate-semialdehyde dehydrogenase: BIZ42_10585.
- L-Isoleucine <=> (S)-3-Methyl-2-oxopentanoic acid. L-Isoleucine + 2-Oxoglutarate <=> (S)-3-Methyl-2-oxopentanoic acid + L-Glutamate (R02199, EC 2.6.1.42). Catalysed by branched-chain amino acid aminotransferase: BIZ42_12835.
- L-3-Aminoisobutanoate <=> (S)-Methylmalonate semialdehyde. L-Alanine + (S)-Methylmalonate semialdehyde <=> Pyruvate + L-3-Aminoisobutanoate (R04187, EC 2.6.1.18). Catalysed by beta-alanine--pyruvate transaminase: BIZ42_15780.

This pathway is Valine, leucine and isoleucine degradation - Stenotrophomonas sp. LM091.
KEGG pathway slm00280
Class: Metabolism > Amino acid metabolism

## Modules complete in this genome
- Leucine degradation, leucine => acetoacetate + acetyl-CoA (M00036)
